starch synthesis,Starch and sucrose metabolism in Arabidopsis thaliana
Subsystem of ArabidopsisCoreModel (emilpaulitz/PCM), a genome-scale metabolic model of Arabidopsis thaliana. It holds 3 reactions and 4 genes.

- H2O + ADP-Glucose → H+ + ADP + Starch, X+1 glucose units in the chloroplast. starch synthase (EC 2.4.1.21), encoded by SS3 or SS2 or SS4 or SS1.
- Starch, X+1 glucose units + ADP-Glucose → H+ + ADP + Starch, X+2 glucose units in the chloroplast. starch synthase (EC 2.4.1.21), encoded by SS3 or SS2 or SS4 or SS1.
- Starch, X+2 glucose units + ADP-Glucose → H+ + ADP + Starch, X+3 glucose units in the chloroplast. starch synthase (EC 2.4.1.21), encoded by SS3 or SS2 or SS4 or SS1.